Pyruvate metabolism in Psychrobacter arcticus (strain DSM 17307 / 273-4)
Subsystem of Path2Models BMID000000141707, a genome-scale metabolic model of Psychrobacter arcticus (strain DSM 17307 / 273-4). It holds 41 reactions and 56 genes.
The model assigns no subsystems; reactions are grouped by the KEGG pathway of their KEGG reaction, so a group may be only a fragment of its pathway. Arrows are two-way because the pipeline did not curate directions.

- CoA + acetoacetyl-CoA(4-) ⇌ 2 acetyl-CoA(4-) in the intracellular. Acetyl-CoA:acetyl-CoA C-acetyltransferase (EC 2.3.1.16, 2.3.1.9), encoded by Psyc_0252 or Psyc_1169 or Psyc_1310 or Psyc_1398.
- dihydrolipoylprotein + acetyl-CoA(4-) ⇌ CoA + [Dihydrolipoyllysine-residue acetyltransferase] S-acetyldihydrolipoyllysine in the intracellular. acetyl-CoA:enzyme N6-(dihydrolipoyl)lysine S-acetyltransferase (EC 2.3.1.12), encoded by Psyc_1327 or Psyc_0104 or Psyc_0768 or Psyc_1328.
- H(+) + [Dihydrolipoyllysine-residue acetyltransferase] S-acetyldihydrolipoyllysine + Thiamine diphosphate ⇌ 2-Hydroxyethyl-ThPP + Enzyme N6-(lipoyl)lysine in the intracellular. R03270 (EC 1.2.4.1), encoded by Psyc_1328 or Psyc_0104 or Psyc_0768 or Psyc_1327.
- H(+) + H(+) + pyruvate + Thiamine diphosphate ⇌ CO(2) + 2-Hydroxyethyl-ThPP in the intracellular. pyruvate:thiamin diphosphate acetaldehydetransferase (decarboxylating) (EC 1.2.4.1, 2.2.1.6, 4.1.1.1), encoded by Psyc_1328 or Psyc_0527 or Psyc_0528 or Psyc_0104 or Psyc_0768 or Psyc_1327 or MetaCyc_GI3A_1360_MONOMER.
- H(+) + oxaloacetate + phosphate ⇌ CO(2) + H2O + phosphoenolpyruvate in the intracellular. phosphate:oxaloacetate carboxy-lyase (adding phosphate;phosphoenolpyruvate-forming) (EC 4.1.1.31), encoded by Psyc_1138.
- NAD(+) + (S)-malate ⇌ NADH(2-) + CO(2) + pyruvate in the intracellular. (S)-malate:NAD+ oxidoreductase (decarboxylating) (EC 1.1.1.38, 1.1.1.39, 1.1.1.40, 4.1.1.3), encoded by Psyc_1387 or Psyc_1367 or MetaCyc_GI3A_1420_MONOMER.
- CO(2) + pyruvate + NADPH ⇌ NADP(+) + (S)-malate in the intracellular. (S)-Malate:NADP+ oxidoreductase(oxaloacetate-decarboxylating) (EC 1.1.1.38, 1.1.1.39, 1.1.1.40, 4.1.1.3), encoded by Psyc_1367 or MetaCyc_GI3A_1399_MONOMER.
- H2O + fumarate(2-) ⇌ (S)-malate in the intracellular. (S)-malate hydro-lyase (fumarate-forming) (EC 4.2.1.2), encoded by Psyc_1657 or MetaCyc_GI3A_1700_MONOMER.
- H(+) + NADH(2-) + oxaloacetate ⇌ NAD(+) + (S)-malate in the intracellular. (S)-malate:NAD+ oxidoreductase (EC 1.1.1.299, 1.1.1.37, 1.1.1.38), encoded by Psyc_1763 or MetaCyc_GI3A_1806_MONOMER.
- H2O + acetyl-CoA(4-) + glyoxylate ⇌ H(+) + CoA + (S)-malate in the intracellular. acetyl-CoA:glyoxylate C-acetyltransferase (thioester-hydrolysing, carboxymethyl-forming) (EC 2.3.3.9, 4.1.3.2), encoded by Psyc_1643 or MetaCyc_GI3A_1686_MONOMER.
- pyruvate + (S)-malate ⇌ (S)-lactate + oxaloacetate in the intracellular. (S)-Lactate:oxaloacetate oxidoreductase (EC 1.1.99.7), encoded by Psyc_1654.
- 2 H(+) + pyruvate + 2 ferrocytochrome c ⇌ (S)-lactate + 2 ferricytochrome c in the intracellular. (S)-Lactate:ferricytochrome-c 2-oxidoreductase (EC 1.1.2.3), encoded by Psyc_1654.
- H(+) + NADH(2-) + pyruvate ⇌ (S)-lactate + NAD(+) in the intracellular. (S)-Lactate:NAD+ oxidoreductase (EC 1.1.1.27), encoded by Psyc_1654.
- H2O + (S)-lactaldehyde + NAD(+) ⇌ 2 H(+) + NADH(2-) + (S)-lactate in the intracellular. (S)-lactaldehyde:NAD+ oxidoreductase (EC 1.2.1.-, 1.2.1.21, 1.2.1.22), no gene assigned.
- H2O + acetaldehyde + NAD(+) ⇌ 2 H(+) + NADH(2-) + acetate in the intracellular. Acetaldehyde:NAD+ oxidoreductase (EC 1.17.1.4, 1.2.1.18, 1.2.1.19, 1.2.1.21, 1.2.1.22, 1.2.1.24, 1.2.1.28, 1.2.1.3, 1.2.1.31, 1.2.1.32, 1.2.1.36, 1.2.1.39, 1.2.1.41, 1.2.1.46, 1.2.1.47, 1.2.1.48, 1.2.1.5, 1.2.1.69, 1.2.1.8, 1.5.1.12), encoded by Psyc_1350 or Psyc_1612 or MetaCyc_GI3A_1654_MONOMER.
- acetyl phosphate(2-) + ADP ⇌ acetate + ATP in the intracellular. ATP:acetate phosphotransferase (EC 2.7.2.1, 2.7.2.15), encoded by Psyc_0197 or MetaCyc_GI3A_203_MONOMER.
- H(+) + acetate + ATP ⇌ diphosphate(3-) + acetyl AMP in the intracellular. ATP:acetate adenylyltransferase (EC 6.2.1.1), encoded by Psyc_0184 or Psyc_0821.
- H(+) + AMP + acetyl-CoA(4-) ⇌ CoA + acetyl AMP in the intracellular. acetyl adenylate:CoA acetyltransferase (EC 6.2.1.1), encoded by Psyc_0184 or Psyc_0821.
- acetyl phosphate(2-) + phosphate ⇌ diphosphate(3-) + acetate in the intracellular. diphosphate:acetate phosphotransferase (EC 2.7.2.12), encoded by Psyc_0197.
- H2O + NADP(+) + acetaldehyde ⇌ 2 H(+) + acetate + NADPH in the intracellular. Acetaldehyde:NADP+ oxidoreductase (EC 1.2.1.3, 1.2.1.4, 1.2.1.5), encoded by Psyc_1350 or Psyc_1612.
- CoA + acetate + ATP ⇌ acetyl-CoA(4-) + ADP + phosphate in the intracellular. Acetate:CoA ligase (ADP-forming) (EC 6.2.1.13), encoded by Psyc_0184 or Psyc_0821 or MetaCyc_GI3A_848_MONOMER.
- H2O + acetyl-CoA(4-) + 3-methyl-2-oxobutanoate ⇌ H(+) + CoA + (2S)-2-isopropylmalate(2-) in the intracellular. acetyl-CoA:3-methyl-2-oxobutanoate C-acetyltransferase (thioester-hydrolysing, carboxymethyl-forming) (EC 2.3.3.13, 4.1.3.12), encoded by Psyc_1229 or MetaCyc_GI3A_1261_MONOMER.
- CoA + acetyl phosphate(2-) ⇌ acetyl-CoA(4-) + phosphate in the intracellular. acetyl-CoA:phosphate acetyltransferase (EC 2.3.1.8), encoded by Psyc_0196 or MetaCyc_GI3A_202_MONOMER.
- H(+) + malonyl-CoA(5-) + ADP + phosphate ⇌ acetyl-CoA(4-) + ATP + bicarbonate in the intracellular. Acetyl-CoA:carbon-dioxide ligase (ADP-forming) (EC 6.4.1.2), encoded by Psyc_0163 or Psyc_0434 or Psyc_1101 or Psyc_1102 or Psyc_1226 or Psyc_1227.
- pyruvate + ATP + bicarbonate ⇌ H(+) + oxaloacetate + ADP + phosphate in the intracellular. Pyruvate:carbon-dioxide ligase (ADP-forming) (EC 6.4.1.1), no gene assigned.
- CO(2) + ADP + phosphoenolpyruvate ⇌ ATP + oxaloacetate in the intracellular. ATP:oxaloacetate carboxy-lyase (transphosphorylating;phosphoenolpyruvate-forming) (EC 4.1.1.49), encoded by Psyc_1138.
- H(+) + oxaloacetate + GTP ⇌ CO(2) + GDP(2-) + phosphoenolpyruvate in the intracellular. GTP:oxaloacetate carboxy-lyase (adding GTP;phosphoenolpyruvate-forming) (EC 4.1.1.32), encoded by Psyc_1138.
- H(+) + CO(2) + reduced ferredoxin + acetyl-CoA(4-) ⇌ CoA + oxidized ferredoxin + pyruvate in the intracellular. pyruvate:ferredoxin 2-oxidoreductase (CoA-acetylating) (EC 1.2.7.-, 1.2.7.1), encoded by Psyc_0104 or Psyc_0768 or Psyc_1327 or Psyc_1328.
- H2O + pyruvate + ATP ⇌ 2 H(+) + AMP + phosphoenolpyruvate + phosphate in the intracellular. ATP:pyruvate,water phosphotransferase (EC 2.7.9.2), encoded by Psyc_1335 or MetaCyc_GI3A_1367_MONOMER.
- pyruvate + ATP ⇌ H(+) + ADP + phosphoenolpyruvate in the intracellular. ATP:pyruvate 2-O-phosphotransferase (EC 2.7.1.40), encoded by Psyc_0678 or Psyc_1335.
- H(+) + CO(2) + phosphoenolpyruvate + IDP ⇌ ITP(3-) + oxaloacetate in the intracellular. ITP:oxaloacetate carboxy-lyase (adding ITP; phosphoenolpyruvate-forming) (EC 4.1.1.32, 4.1.1.49), encoded by Psyc_1138.
- H(+) + oxaloacetate + NADPH ⇌ NADP(+) + (S)-malate in the intracellular. (S)-malate:NADP+ oxidoreductase (EC 1.1.1.299, 1.1.1.82), encoded by Psyc_1763.
- pyruvate + ribonucleoside triphosphate ⇌ ribonucleoside diphosphate + phosphoenolpyruvate in the intracellular. NTP:pyruvate O2-phosphotransferase (EC 2.7.1.40), encoded by Psyc_1335.
- CoA + pyruvate ⇌ acetyl-CoA(4-) + formate in the intracellular. Acetyl-CoA:formate C-acetyltransferase (EC 1.97.1.4, 2.3.1.54), encoded by Psyc_0104 or Psyc_0768 or Psyc_1327 or Psyc_1328.
- H2O + acetyl-CoA(4-) ⇌ H(+) + CoA + acetate in the intracellular. Acetyl-CoA hydrolase (EC 3.1.2.1), encoded by MetaCyc_GI3A_1207_MONOMER.
- H(+) + NADH(2-) + acetyl-CoA(4-) ⇌ CoA + acetaldehyde + NAD(+) in the intracellular. acetaldehyde:NAD+ oxidoreductase (CoA-acetylating) (EC 1.2.1.10), encoded by MetaCyc_GI3A_1654_MONOMER.
- H(+) + NADH(2-) + Enzyme N6-(lipoyl)lysine ⇌ dihydrolipoylprotein + NAD(+) in the intracellular. enzyme N6-(dihydrolipoyl)lysine:NAD+ oxidoreductase (EC 1.8.1.4), encoded by Psyc_0104 or Psyc_0768 or Psyc_0102 or Psyc_0103 or Psyc_1327 or Psyc_1328.
- H(+) + NADH(2-) + pyruvate ⇌ (R)-lactate + NAD(+) in the intracellular. (R)-Lactate:NAD+ oxidoreductase (EC 1.1.1.28), encoded by MetaCyc_GI3A_380_MONOMER.
- H(+) + (R)-lactate + glutathione ⇌ (R)-S-lactoylglutathionate(1-) + H2O in the intracellular. (R)-S-Lactoylglutathione hydrolase (EC 3.1.2.6), encoded by Psyc_1038 or MetaCyc_GI3A_1069_MONOMER.
- methylglyoxal + glutathione ⇌ (R)-S-lactoylglutathionate(1-) in the intracellular. (R)-S-Lactoylglutathione methylglyoxal-lyase (isomerizing) (EC 4.4.1.5), encoded by Psyc_0218 or MetaCyc_GI3A_224_MONOMER.
- succinate(2-) + Ubiquinone ⇌ Ubiquinol + fumarate(2-) in the intracellular. Succinate:ubiquinone oxidoreductase (EC 1.3.5.1), encoded by Psyc_0098 or Psyc_0099 or Psyc_0100 or Psyc_0101.